AGORA2 Helicobacter pylori GAM100Ai: Terpenoid backbone biosynthesis
Organism: Helicobacter pylori GAM100Ai
14 reactions and 9 genes.
Reactions are grouped by the subsystem they have in other AGORA2 strains.

1. 1-deoxy-D-xylulose 5-phosphate synthase, EC 4.1.3.37
   Glyceraldehyde 3-phosphate + H+ + Pyruvate => CO2 + 1-deoxy-D-xylulose 5-phosphate  (cytoplasm)
   Genes: 1159019.3.254.peg
   MetaNetX MNXR55306

2. 1-deoxy-D-xylulose reductoisomerase, reversible, EC 1.1.1.267
   1-deoxy-D-xylulose 5-phosphate + H+ + NADPH <=> 2-C-methyl-D-erythritol 4-phosphate + NADP+  (cytoplasm)
   Genes: HMPREF1391_RS07745 or WP_002206379.1
   MetaNetX MNXR1818

3. 2-C-methyl-D-erythritol 4-phosphate cytidylyltransferase, EC 2.7.7.60
   2-C-methyl-D-erythritol 4-phosphate + CTP + H+ => 4-(cytidine 5-diphospho)-2-C-methyl-D-erythritol + Diphosphate  (cytoplasm)
   Genes: HMPREF1391_RS03260
   MetaNetX MNXR69431

4. 4-(cytidine 5-diphospho)-2-C-methyl-D-erythritol kinase, EC 2.7.1.148
   4-(cytidine 5-diphospho)-2-C-methyl-D-erythritol + ATP => 2-phospho-4-(cytidine 5-diphospho)-2-C-methyl-D-erythritol + ADP + H+  (cytoplasm)
   Genes: HMPREF1391_RS04150
   MetaNetX MNXR1102

5. 2-C-methyl-D-erythritol 2,4-cyclodiphosphate synthase, EC 4.6.1.12
   2-phospho-4-(cytidine 5-diphospho)-2-C-methyl-D-erythritol => 2-C-methyl-D-erythritol 2,4-cyclodiphosphate + CMP  (cytoplasm)
   Genes: HMPREF1391_RS03260
   MetaNetX MNXR3474

6. 2C-methyl-D-erythritol 2,4 cyclodiphosphate dehydratase, EC 1.17.7.1
   2-C-methyl-D-erythritol 2,4-cyclodiphosphate + NADH => 1-hydroxy-2-methyl-2-(E)-butenyl 4-diphosphate + H2O + NAD+  (cytoplasm)
   Genes: HMPREF1391_RS07135
   MetaNetX MNXR55700

7. 1-hydroxy-2-methyl-2-(E)-butenyl 4-diphosphate reductase (dmpp), EC 1.17.1.2
   1-hydroxy-2-methyl-2-(E)-butenyl 4-diphosphate + H+ + NADH => Dimethylallyl diphosphate + H2O + NAD+  (cytoplasm)
   Genes: WP_000403563.1 or HMPREF1391_RS05155
   MetaNetX MNXR68731

8. 4-hydroxy-3-methylbut-2-enyl diphosphate reductase (NADP), reversible, EC 1.17.1.2
   1-hydroxy-2-methyl-2-(E)-butenyl 4-diphosphate + H+ + NADPH <=> Dimethylallyl diphosphate + H2O + NADP+  (cytoplasm)
   Genes: WP_000403563.1 or HMPREF1391_RS05155
   MetaNetX MNXR71767

9. dimethylallyl-diphosphate:leachianone-G 2-dimethylallyltransferase
   Dimethylallyl diphosphate + Leachianone G <=> Diphosphate + Sophoraflavanone G  (cytoplasm)
   Genes: HMPREF1391_RS02670

10. 1-hydroxy-2-methyl-2-(E)-butenyl 4-diphosphate reductase (ipdp), EC 1.17.1.2
   1-hydroxy-2-methyl-2-(E)-butenyl 4-diphosphate + H+ + NADH => H2O + Isopentenyl diphosphate + NAD+  (cytoplasm)
   Genes: HMPREF1391_RS05155 or WP_000403563.1
   MetaNetX MNXR55660

11. all-trans-Heptaprenyltransferase, EC 2.5.1.90
   all-trans-Heptaprenyl diphosphate + Isopentenyl diphosphate => all-trans-Octaprenyl diphosphate + Diphosphate  (cytoplasm)
   MetaNetX MNXR74518

12. trans-hexaprenyltranstransferase, EC 2.5.1.30
   all-trans-Hexaprenyl diphosphate + Isopentenyl diphosphate => all-trans-Heptaprenyl diphosphate + Diphosphate  (cytoplasm)
   MetaNetX MNXR69238

13. Hexaprenyl-pyrophosphate-synthase, EC 2.5.1.83
   Farnesyl diphosphate + 3 Isopentenyl diphosphate => all-trans-Hexaprenyl diphosphate + 3 Diphosphate  (cytoplasm)
   MetaNetX MNXR57406

14. isopentenyl-diphosphateNAD(P)+ oxidoreductase, EC 1.17.1.2
   1-hydroxy-2-methyl-2-(E)-butenyl 4-diphosphate + H+ + NADPH => H2O + Isopentenyl diphosphate + NADP+  (cytoplasm)
   Genes: HMPREF1391_RS05155 or WP_000403563.1
   MetaNetX MNXR57060

Genes: HMPREF1391_RS04150, WP_000403563.1, HMPREF1391_RS05155, HMPREF1391_RS07745, WP_002206379.1, 1159019.3.254.peg, HMPREF1391_RS02670, HMPREF1391_RS07135, HMPREF1391_RS03260